A KEGG organism pathway
Organism: Pseudomonas sp. Stari2 (Prokaryotes > Bacteria > other Gammaproteobacteria > Pseudomonas)
Genes are placed on KEGG's reference pathway by orthology. The organism may not use every step.
Only part of this genome's gene assignments is listed here.

[Reaction sequence 1]
1) GTP => Formamidopyrimidine nucleoside triphosphate. GTP + H2O <=> Formamidopyrimidine nucleoside triphosphate (R00428, EC 3.5.4.16). Catalysed by GTP cyclohydrolase IA: folE (NH234_05495), folE (NH234_09895); GTP cyclohydrolase IB: folE2 (NH234_00715).
2) Formamidopyrimidine nucleoside triphosphate => 2,5-Diaminopyrimidine nucleoside triphosphate. Formamidopyrimidine nucleoside triphosphate + H2O <=> 2,5-Diaminopyrimidine nucleoside triphosphate + Formate (R05046, EC 3.5.4.16). Catalysed by GTP cyclohydrolase IA: folE; GTP cyclohydrolase IB: folE2.
3) 2,5-Diaminopyrimidine nucleoside triphosphate <=> 2,5-Diamino-6-(5'-triphosphoryl-3',4'-trihydroxy-2'-oxopentyl)-amino-4-oxopyrimidine (R05048, EC 3.5.4.16). Catalysed by GTP cyclohydrolase IA: folE; GTP cyclohydrolase IB: folE2.
4) 2,5-Diamino-6-(5'-triphosphoryl-3',4'-trihydroxy-2'-oxopentyl)-amino-4-oxopyrimidine => 7,8-Dihydroneopterin 3'-triphosphate. 7,8-Dihydroneopterin 3'-triphosphate + H2O <=> 2,5-Diamino-6-(5'-triphosphoryl-3',4'-trihydroxy-2'-oxopentyl)-amino-4-oxopyrimidine (R04639, EC 3.5.4.16). Catalysed by GTP cyclohydrolase IA: folE; GTP cyclohydrolase IB: folE2.
5) 7,8-Dihydroneopterin 3'-triphosphate => 6-Carboxy-5,6,7,8-tetrahydropterin. 7,8-Dihydroneopterin 3'-triphosphate + H2O <=> 6-Carboxy-5,6,7,8-tetrahydropterin + Acetaldehyde + Triphosphate (R09959, EC 4.1.2.50). Catalysed by 6-pyruvoyltetrahydropterin/6-carboxytetrahydropterin synthase: queD (NH234_20030).
6) 6-Carboxy-5,6,7,8-tetrahydropterin => 7-Carboxy-7-carbaguanine. 6-Carboxy-5,6,7,8-tetrahydropterin <=> 7-Carboxy-7-carbaguanine + Ammonia (R10002, EC 4.3.99.3). Catalysed by 7-carboxy-7-deazaguanine synthase: queE (NH234_23235).
7) 7-Carboxy-7-carbaguanine => 7-Cyano-7-carbaguanine. 2 ATP + Ammonia + 7-Carboxy-7-carbaguanine <=> 2 AMP + 2 Diphosphate + 7-Cyano-7-carbaguanine (R09978, EC 6.3.4.20). Catalysed by 7-cyano-7-deazaguanine synthase: queC (NH234_08800), queC (NH234_23230).
8) 7-Cyano-7-carbaguanine => 7-Aminomethyl-7-carbaguanine. 7-Aminomethyl-7-carbaguanine + 2 NADP+ <=> 7-Cyano-7-carbaguanine + 2 NADPH + 2 H+ (R07605, EC 1.7.1.13). Catalysed by 7-cyano-7-deazaguanine reductase: queF (NH234_20385).

[Reaction sequence 2 (genes listed for only part of it)]
1) GTP => Formamidopyrimidine nucleoside triphosphate. Reaction R00428 (folE, folE2), as in step 1 of reaction sequence 1.
2) Formamidopyrimidine nucleoside triphosphate => 2,5-Diaminopyrimidine nucleoside triphosphate. Reaction R05046 (folE, folE2), as in step 2 of reaction sequence 1.
3) 2,5-Diaminopyrimidine nucleoside triphosphate => 2,5-Diamino-6-(5'-triphosphoryl-3',4'-trihydroxy-2'-oxopentyl)-amino-4-oxopyrimidine. Reaction R05048 (folE, folE2), as in step 3 of reaction sequence 1.
4) 2,5-Diamino-6-(5'-triphosphoryl-3',4'-trihydroxy-2'-oxopentyl)-amino-4-oxopyrimidine => 7,8-Dihydroneopterin 3'-triphosphate. Reaction R04639 (folE, folE2), as in step 4 of reaction sequence 1.
5) 7,8-Dihydroneopterin 3'-triphosphate => Dihydroneopterin phosphate. Reaction R04638.
6) Dihydroneopterin phosphate => 7,8-Dihydroneopterin. Reaction R04621.
- Alternative to steps 5-6: 7,8-Dihydroneopterin 3'-triphosphate => 7,8-Dihydroneopterin. 7,8-Dihydroneopterin 3'-triphosphate + 3 H2O <=> 7,8-Dihydroneopterin + 3 Orthophosphate (R04620, EC 3.1.3.1). Catalysed by alkaline phosphatase D: NH234_05000.
7) 7,8-Dihydroneopterin => 6-(Hydroxymethyl)-7,8-dihydropterin. 7,8-Dihydroneopterin <=> Glycolaldehyde + 6-(Hydroxymethyl)-7,8-dihydropterin (R03504, EC 4.1.2.25). Catalysed by 7,8-dihydroneopterin aldolase/epimerase/oxygenase: folB (NH234_27145).
8) 6-(Hydroxymethyl)-7,8-dihydropterin => 6-Hydroxymethyl-7,8-dihydropterin diphosphate. ATP + 6-(Hydroxymethyl)-7,8-dihydropterin <=> AMP + 6-Hydroxymethyl-7,8-dihydropterin diphosphate (R03503, EC 2.7.6.3). Catalysed by 2-amino-4-hydroxy-6-hydroxymethyldihydropteridine diphosphokinase: folK (NH234_25395), folK (NH234_27140).
9) From the product of step 7: 6-(Hydroxymethyl)-7,8-dihydropterin => Dihydropteroate. 6-(Hydroxymethyl)-7,8-dihydropterin + 4-Aminobenzoate <=> Dihydropteroate + H2O (R03066, EC 2.5.1.15). Catalysed by dihydropteroate synthase: folP (NH234_04795).
10) From the product of step 8: 6-Hydroxymethyl-7,8-dihydropterin diphosphate => Dihydropteroate. 6-Hydroxymethyl-7,8-dihydropterin diphosphate + 4-Aminobenzoate <=> Diphosphate + Dihydropteroate (R03067, EC 2.5.1.15). Catalysed by dihydropteroate synthase: folP.
11) Dihydropteroate => Dihydrofolate. ATP + Dihydropteroate + L-Glutamate <=> ADP + Orthophosphate + Dihydrofolate (R02237, EC 6.3.2.12, 6.3.2.17). Catalysed by dihydrofolate synthase / folylpolyglutamate synthase: folC (NH234_10845).
12) Dihydrofolate <=> Tetrahydrofolate. Tetrahydrofolate + NAD+ <=> Dihydrofolate + NADH + H+ (R00936, EC 1.5.1.3). Catalysed by dihydromonapterin reductase / dihydrofolate reductase: folM (NH234_05500). Alternatively: Tetrahydrofolate + NADP+ <=> Dihydrofolate + NADPH + H+ (R00939, EC 1.5.1.3). Catalysed by dihydromonapterin reductase / dihydrofolate reductase: folM.

[Further reactions]
- GTP => 2,5-Diamino-6-(5-phospho-D-ribosylamino)pyrimidin-4(3H)-one. GTP + 4 H2O <=> Formate + 2,5-Diamino-6-(5-phospho-D-ribosylamino)pyrimidin-4(3H)-one + 2 Orthophosphate (R00425, EC 3.5.4.25). Catalysed by GTP cyclohydrolase II: ribA (NH234_26430); 3,4-dihydroxy 2-butanone 4-phosphate synthase / GTP cyclohydrolase II: ribBA (NH234_17525), ribBA (NH234_26460).
- 7,8-Dihydroneopterin 3'-triphosphate => 6-Pyruvoyltetrahydropterin. 7,8-Dihydroneopterin 3'-triphosphate <=> 6-Pyruvoyltetrahydropterin + Triphosphate (R04286, EC 4.2.3.12). Catalysed by 6-pyruvoyltetrahydropterin/6-carboxytetrahydropterin synthase: queD.
- (8S)-3',8-Cyclo-7,8-dihydroguanosine 5'-triphosphate => Precursor Z. (8S)-3',8-Cyclo-7,8-dihydroguanosine 5'-triphosphate + H2O <=> Precursor Z + Diphosphate (R11372, EC 4.6.1.17). Catalysed by cyclic pyranopterin monophosphate synthase: moaC (NH234_05850), moaC (NH234_12435).
- Precursor Z => Molybdopterin. Precursor Z + 2 Thiocarboxy-[sulfur-carrier protein] <=> Molybdopterin + 2 Sulfur-carrier protein (R09395, EC 2.8.1.12). Catalysed by molybdopterin synthase catalytic subunit: moaE (NH234_05860), moaE (NH234_12425).
- Molybdopterin => Adenylated molybdopterin. ATP + Molybdopterin <=> Diphosphate + Adenylated molybdopterin (R09726, EC 2.7.7.75). Catalysed by molybdopterin adenylyltransferase: moaB (NH234_12450), moaB (NH234_21035).
- 7,8-Dihydroneopterin 3'-triphosphate <=> 7,8-Dihydromonapterin 3'-triphosphate (R11082, EC 5.1.99.7). Catalysed by D-erythro-7,8-dihydroneopterin triphosphate epimerase: folX (NH234_05490).
- 7,8-Dihydroneopterin => 7,8-Dihydroxanthopterin. 7,8-Dihydroneopterin + Oxygen <=> 7,8-Dihydroxanthopterin + Formate + Glycolaldehyde (R11037, EC 1.13.11.81). Catalysed by 7,8-dihydroneopterin aldolase/epimerase/oxygenase: folB.
- 7,8-Dihydroneopterin <=> 7,8-Dihydromonapterin (R11073, EC 5.1.99.8). Catalysed by 7,8-dihydroneopterin aldolase/epimerase/oxygenase: folB.
- 7,8-Dihydromonapterin => 5,6,7,8-Tetrahydromonapterin. 5,6,7,8-Tetrahydromonapterin + NADP+ <=> 7,8-Dihydromonapterin + NADPH + H+ (R11019, EC 1.5.1.50). Catalysed by dihydromonapterin reductase / dihydrofolate reductase: folM.
- Tetrahydrofolate <=> THF-L-glutamate. ATP + Tetrahydrofolate + L-Glutamate <=> ADP + Orthophosphate + THF-L-glutamate (R00942, EC 6.3.2.17). Catalysed by dihydrofolate synthase / folylpolyglutamate synthase: folC.
- Tetrahydrobiopterin => 4a-Hydroxytetrahydrobiopterin. L-Phenylalanine + Tetrahydrobiopterin + Oxygen <=> L-Tyrosine + 4a-Hydroxytetrahydrobiopterin (R07211, EC 1.14.16.1). Catalysed by phenylalanine-4-hydroxylase: phhA (NH234_08830).
- Molybdoenzyme molybdenum cofactor => Guanylyl molybdenum cofactor. Molybdoenzyme molybdenum cofactor + GTP <=> Guanylyl molybdenum cofactor + Diphosphate (R11581, EC 2.7.7.77). Catalysed by molybdenum cofactor guanylyltransferase: mobA (NH234_21040).
- Molybdoenzyme molybdenum cofactor => Cytidylyl molybdenum cofactor. Molybdoenzyme molybdenum cofactor + CTP <=> Cytidylyl molybdenum cofactor + Diphosphate (R11582, EC 2.7.7.76). Catalysed by molybdenum cofactor cytidylyltransferase: NH234_22055.
- Chorismate => 4-Amino-4-deoxychorismate. Chorismate + L-Glutamine <=> 4-Amino-4-deoxychorismate + L-Glutamate (R01716, EC 2.6.1.85). Catalysed by para-aminobenzoate synthetase component I: pabB (NH234_10140).
- 4-Amino-4-deoxychorismate => 4-Aminobenzoate. 4-Amino-4-deoxychorismate <=> 4-Aminobenzoate + Pyruvate (R05553, EC 4.1.3.38). Catalysed by 4-amino-4-deoxychorismate lyase: pabC (NH234_21990).
- THF-polyglutamate <=> THF-polyglutamate. ATP + THF-polyglutamate(n) + L-Glutamate <=> ADP + Orthophosphate + THF-polyglutamate(n+1) (R04241, EC 6.3.2.17). Catalysed by dihydrofolate synthase / folylpolyglutamate synthase: folC.

Name of this pathway: Folate biosynthesis - Pseudomonas sp. Stari2
KEGG pathway psdt00790
Class: Metabolism > Metabolism of cofactors and vitamins

[Modules complete in this genome]
- PreQ1 biosynthesis, GTP => 7-Aminomethyl-7-deazaguanine (M00988)
